A KEGG organism pathway
Organism: Sphingobium fuliginis KK22 (Prokaryotes > Bacteria > Alphaproteobacteria > Sphingobium)
Genes are placed on KEGG's reference pathway by orthology. The organism may not use every step.

[Reaction sequence 1]
1) D-Fructose 6-phosphate => D-Glucosamine 6-phosphate. L-Glutamine + D-Fructose 6-phosphate <=> L-Glutamate + D-Glucosamine 6-phosphate (R00768, EC 2.6.1.16). Catalysed by glutamine---fructose-6-phosphate transaminase (isomerizing): glmS (H5V43_01970).
2) D-Glucosamine 6-phosphate => alpha-D-Glucosamine 1-phosphate. alpha-D-Glucosamine 1-phosphate <=> D-Glucosamine 6-phosphate (R02060, EC 5.4.2.10). Catalysed by phosphoglucosamine mutase: H5V43_00345.
3) alpha-D-Glucosamine 1-phosphate => N-Acetyl-alpha-D-glucosamine 1-phosphate. Acetyl-CoA + alpha-D-Glucosamine 1-phosphate <=> CoA + N-Acetyl-alpha-D-glucosamine 1-phosphate (R05332, EC 2.3.1.157). Catalysed by bifunctional UDP-N-acetylglucosamine pyrophosphorylase / glucosamine-1-phosphate N-acetyltransferase: glmU (H5V43_01960).
4) N-Acetyl-alpha-D-glucosamine 1-phosphate => UDP-N-acetyl-alpha-D-glucosamine. UTP + N-Acetyl-alpha-D-glucosamine 1-phosphate <=> Diphosphate + UDP-N-acetyl-alpha-D-glucosamine (R00416, EC 2.7.7.23). Catalysed by bifunctional UDP-N-acetylglucosamine pyrophosphorylase / glucosamine-1-phosphate N-acetyltransferase: glmU.
5) UDP-N-acetyl-alpha-D-glucosamine => UDP-N-acetyl-3-(1-carboxyvinyl)-D-glucosamine. Phosphoenolpyruvate + UDP-N-acetyl-alpha-D-glucosamine <=> UDP-N-acetyl-3-(1-carboxyvinyl)-D-glucosamine + Orthophosphate (R00660, EC 2.5.1.7). Catalysed by UDP-N-acetylglucosamine 1-carboxyvinyltransferase: murA (H5V43_16200).
6) UDP-N-acetyl-3-(1-carboxyvinyl)-D-glucosamine => UDP-N-acetylmuramate. UDP-N-acetylmuramate + NAD+ <=> UDP-N-acetyl-3-(1-carboxyvinyl)-D-glucosamine + NADH + H+ (R03191, EC 1.3.1.98). Catalysed by UDP-N-acetylmuramate dehydrogenase: murB (H5V43_10035). Alternatively: UDP-N-acetylmuramate + NADP+ <=> UDP-N-acetyl-3-(1-carboxyvinyl)-D-glucosamine + NADPH + H+ (R03192, EC 1.3.1.98). Catalysed by UDP-N-acetylmuramate dehydrogenase: murB.

[Reaction sequence 2]
1) alpha-D-Glucose => alpha-D-Glucose 6-phosphate. ATP + alpha-D-Glucose <=> ADP + alpha-D-Glucose 6-phosphate (R01786, EC 2.7.1.2). Catalysed by glucokinase: glk (H5V43_06925).
2) alpha-D-Glucose 6-phosphate => D-Glucose 1-phosphate. D-Glucose 1-phosphate <=> alpha-D-Glucose 6-phosphate (R00959, EC 5.4.2.2). Catalysed by phosphoglucomutase: H5V43_06275.
3) D-Glucose 1-phosphate => UDP-glucose. UTP + D-Glucose 1-phosphate <=> Diphosphate + UDP-glucose (R00289, EC 2.7.7.9). Catalysed by UTP--glucose-1-phosphate uridylyltransferase: H5V43_12545.

[Reaction sequence 3]
1) D-Fructose 6-phosphate <=> D-Mannose 6-phosphate. D-Mannose 6-phosphate <=> D-Fructose 6-phosphate (R00772, EC 5.3.1.8). Catalysed by mannose-6-phosphate isomerase: H5V43_11480; mannose-1-phosphate guanylyltransferase / mannose-6-phosphate isomerase: H5V43_15365.
2) D-Mannose 6-phosphate <=> D-Mannose 1-phosphate (R01818, EC 5.4.2.8). Catalysed by phosphomannomutase: H5V43_11435, H5V43_13800.
3) D-Mannose 1-phosphate => GDP-mannose. GTP + D-Mannose 1-phosphate <=> Diphosphate + GDP-mannose (R00885, EC 2.7.7.13). Catalysed by mannose-1-phosphate guanylyltransferase: H5V43_11440; mannose-1-phosphate guanylyltransferase / mannose-6-phosphate isomerase: H5V43_15365.

[Reaction sequence 4]
1) GDP-mannose => GDP-4-dehydro-6-deoxy-D-mannose. GDP-mannose <=> GDP-4-dehydro-6-deoxy-D-mannose + H2O (R00888, EC 4.2.1.47). Catalysed by GDPmannose 4,6-dehydratase: gmd (H5V43_11350).
2) GDP-4-dehydro-6-deoxy-D-mannose => GDP-6-deoxy-D-talose. GDP-6-deoxy-D-talose + NAD+ <=> GDP-4-dehydro-6-deoxy-D-mannose + NADH + H+ (R03396, EC 1.1.1.135). Catalysed by GDP-6-deoxy-D-talose 4-dehydrogenase: H5V43_11355. Alternatively: GDP-6-deoxy-D-talose + NADP+ <=> GDP-4-dehydro-6-deoxy-D-mannose + NADPH + H+ (R03398, EC 1.1.1.135). Catalysed by GDP-6-deoxy-D-talose 4-dehydrogenase: H5V43_11355.

[Reaction sequence 5]
1) UDP-glucose => UDP-glucuronate. UDP-glucose + H2O + 2 NAD+ <=> UDP-glucuronate + 2 NADH + 2 H+ (R00286, EC 1.1.1.22). Catalysed by UDPglucose 6-dehydrogenase: H5V43_04420, H5V43_06445.
2) UDP-glucuronate <=> UDP-D-galacturonate (R01385, EC 5.1.3.6). Catalysed by UDP-glucuronate 4-epimerase: H5V43_11905.

[Reaction sequence 6]
1) UDP-N-acetyl-alpha-D-glucosamine <=> UDP-N-acetyl-D-mannosamine (R00420, EC 5.1.3.14). Catalysed by UDP-N-acetylglucosamine 2-epimerase (non-hydrolysing): wecB (H5V43_04425).
2) UDP-N-acetyl-D-mannosamine => UDP-N-acetyl-D-mannosaminouronate. UDP-N-acetyl-D-mannosamine + 2 NAD+ + H2O <=> UDP-N-acetyl-D-mannosaminouronate + 2 NADH + 2 H+ (R03317, EC 1.1.1.336). Catalysed by UDP-N-acetyl-D-mannosaminuronic acid dehydrogenase: wecC (H5V43_04430).

[Reaction sequence 7]
1) UDP-glucose <=> UDP-alpha-D-galactose (R00291, EC 5.1.3.2). Catalysed by UDP-glucose 4-epimerase: galE (H5V43_06825), H5V43_14205.
2) UDP-alpha-D-galactose <=> UDP-alpha-D-galactofuranose (R00505, EC 5.4.99.9). Catalysed by UDP-galactopyranose mutase: glf (H5V43_16460).

[Reaction sequence 8 (genes listed for only part of it)]
1) D-Ribulose 5-phosphate => D-Arabinose 5-phosphate. D-Arabinose 5-phosphate <=> D-Ribulose 5-phosphate (R01530, EC 5.3.1.13). Catalysed by arabinose-5-phosphate isomerase: H5V43_11900.
2) D-Arabinose 5-phosphate => 3-Deoxy-D-manno-octulosonate 8-phosphate. 3-Deoxy-D-manno-octulosonate 8-phosphate + Orthophosphate <=> Phosphoenolpyruvate + D-Arabinose 5-phosphate + H2O (R03254, EC 2.5.1.55). Catalysed by 2-dehydro-3-deoxyphosphooctonate aldolase (KDO 8-P synthase): kdsA (H5V43_14765).
3) 3-Deoxy-D-manno-octulosonate 8-phosphate => 3-Deoxy-D-manno-octulosonate. Reaction R03350. No gene is listed for this step.
4) 3-Deoxy-D-manno-octulosonate => CMP-3-deoxy-D-manno-octulosonate. CTP + 3-Deoxy-D-manno-octulosonate <=> Diphosphate + CMP-3-deoxy-D-manno-octulosonate (R03351, EC 2.7.7.38). Catalysed by 3-deoxy-manno-octulosonate cytidylyltransferase (CMP-KDO synthetase): kdsB (H5V43_11895).

[Reaction sequence 9 (genes listed for only part of it)]
1) 1,6-Anhydro-N-acetyl-beta-muramate => N-Acetylmuramic acid 6-phosphate. ATP + 1,6-Anhydro-N-acetyl-beta-muramate + H2O <=> ADP + N-Acetylmuramic acid 6-phosphate (R12755, EC 2.7.1.170). Catalysed by anhydro-N-acetylmuramic acid kinase: H5V43_04715.
2) N-Acetylmuramic acid 6-phosphate => N-Acetylmuramate. Reaction R11785. No gene is listed for this step.
3) N-Acetylmuramate => N-Acetylmuramic acid alpha-1-phosphate. N-Acetylmuramate + ATP <=> N-Acetylmuramic acid alpha-1-phosphate + ADP (R11024, EC 2.7.1.221). Catalysed by N-acetylmuramate 1-kinase: H5V43_05555.
4) N-Acetylmuramic acid alpha-1-phosphate => UDP-N-acetylmuramate. N-Acetylmuramic acid alpha-1-phosphate + UTP <=> UDP-N-acetylmuramate + Diphosphate (R11025, EC 2.7.7.99). Catalysed by N-acetyl-alpha-D-muramate 1-phosphate uridylyltransferase: H5V43_05560.

[Further reactions]
CDP-3,6-dideoxy-D-glucose <=> CDP-3,6-dideoxy-D-mannose (R04266, EC 5.1.3.10). Catalysed by CDP-paratose 2-epimerase: H5V43_08490.
UDP-glucuronate => UDP-D-xylose. UDP-glucuronate <=> UDP-D-xylose + CO2 (R01384, EC 4.1.1.35). Catalysed by UDP-glucuronate decarboxylase: H5V43_08465.
D-Glucose 1-phosphate => ADP-glucose. ATP + D-Glucose 1-phosphate <=> Diphosphate + ADP-glucose (R00948, EC 2.7.7.27). Catalysed by glucose-1-phosphate adenylyltransferase: glgC (H5V43_05020).
dTDP-6-deoxy-beta-L-talose <=> dTDP-L-rhamnose (R10279, EC 5.1.3.25). Catalysed by dTDP-L-rhamnose 4-epimerase: H5V43_08495.
alpha-D-Glucose 6-phosphate <=> D-Fructose 6-phosphate (R13199, EC 5.3.1.9). Catalysed by glucose-6-phosphate isomerase: pgi (H5V43_05900).
UDP-L-arabinose <=> UDP-L-arabinofuranose (R09009, EC 5.4.99.9). Catalysed by UDP-galactopyranose mutase: glf.
N-Acetyl-D-glucosamine => N-Acetyl-alpha-D-glucosamine 1-phosphate. N-Acetyl-D-glucosamine + ATP <=> N-Acetyl-alpha-D-glucosamine 1-phosphate + ADP (R08968, EC 2.7.1.162, 2.7.1.-). Catalysed by N-acetylmuramate 1-kinase: H5V43_05555.
D-Fructose => D-Fructose 6-phosphate. ATP + D-Fructose <=> ADP + D-Fructose 6-phosphate (R00760, EC 2.7.1.4). Catalysed by fructokinase: H5V43_11470.

The pathway described above: Biosynthesis of nucleotide sugars - Sphingobium fuliginis KK22
KEGG pathway sbar01250
Class: Pathway map

[Modules complete in this genome]
UDP-Glc biosynthesis, Glc => UDP-Glc (M00549)
UDP-GlcNAc biosynthesis, prokaryotes, Fru-6P => UDP-GlcNAc (M00909)
UDP-MurNAc biosynthesis, Fru-6P => UDP-MurNAc (M00995)
UDP-GlcA/GalA biosynthesis, UDP-Glc => UDP-GlcA => UDP-GalA (M00999)
UDP-ManNAcA biosynthesis, UDP-GlcNAc => UDP-ManNAcA (M01014)
UDP-Galf biosynthesis, UDP-Glc => UDP-Galf (M01004)
GDP-Man biosynthesis, Fru-6P => GDP-Man (M01000)
GDP-6-deoxy-Tal biosynthesis, GDP-Man => GDP-6-deoxy-Tal (M01019)
